Pyruvate metabolism in Staphylococcus aureus M0173
Subsystem of AGORA2 Staphylococcus aureus M0173, a genome-scale metabolic model of Staphylococcus aureus M0173, version 2.01. It holds 22 reactions and 26 genes.

reaction | equation | compartment | EC | gene rule | PMID
aldehyde dehydrogenase (aminoacetaldehyde, nad[c]) | Aminoacetaldehyde + Water + Nicotinamide adenine dinucleotide <=> Glycine + 2 proton + Nicotinamide adenine dinucleotide - reduced | cytosol | 1.2.1.3 | SWU_RS05505 or SWU_RS04610 | -
acetoin dehydrogenase | (R)-Acetoin + Nicotinamide adenine dinucleotide => Diacetyl + proton + Nicotinamide adenine dinucleotide - reduced | cytosol | 1.1.1.5 | SWU_RS08955 | -
2-Oxogluterate synthase | Carbon dioxide + Nicotinamide adenine dinucleotide - reduced + Succinyl-CoA => 2-Oxoglutarate + Coenzyme A + Nicotinamide adenine dinucleotide | cytosol | 1.2.4.2, 1.8.1.4, 2.3.1.61 | SWU_RS15035 or SWU_RS15030 | -
alcohol dehydrogenase (glycerol) | D-Glyceraldehyde + proton + Nicotinamide adenine dinucleotide - reduced <=> Glycerol + Nicotinamide adenine dinucleotide | cytosol | 1.1.1.1 | SWU_RS11280 or SWU_RS09065 | -
Dihydroxyacetone phosphotransferase | glycerone + Phosphoenolpyruvate => Dihydroxyacetone phosphate + Pyruvate | cytosol | 2.7.1.121 | SWU_RS11505 or SWU_RS11505 or SWU_RS11500 or SWU_RS11495 | -
D-Lactate Dehydrogenase | D-lactate + Nicotinamide adenine dinucleotide <=> proton + Nicotinamide adenine dinucleotide - reduced + Pyruvate | cytosol | 1.1.1.28 | SWU_RS07470 or SWU_RS07650 | -
pyruvate formate lyase | Coenzyme A + Pyruvate => Acetyl-CoA + Formate | cytosol | 2.3.1.54 | SWU_RS09445 or SWU_RS09450 | -
acetaldehyde dehydrogenase (acetylating) | Acetaldehyde + Coenzyme A + Nicotinamide adenine dinucleotide <=> Acetyl-CoA + proton + Nicotinamide adenine dinucleotide - reduced | cytosol | 1.2.1.10 | SWU_RS09065 | -
Acetyl-CoA:carbon-dioxide ligase (ADP-forming) | Acetyl-CoA + Carboxybiotin-carboxyl-carrier protein => Holocarboxylase (biotin covalent bound to Lys residue of apoC) + Malonyl-CoA | cytosol | 6.4.1.2 | SWU_RS16395 and SWU_RS16390 | -
phosphotransacetylase | Acetyl-CoA + hydrogenphosphate <=> Acetyl phosphate + Coenzyme A | cytosol | 2.3.1.8 | SWU_RS11195 | -
acetate kinase | Acetate + ATP <=> Acetyl phosphate + ADP | cytosol | 2.7.2.1 | SWU_RS16445 | -
acylphosphatase (2) | Acetyl phosphate + Water => Acetate + proton + hydrogenphosphate | cytosol | 3.6.1.7 | SWU_RS14990 | -
pyruvate oxidase | Water + Pyruvate + Ubiquinone-8 => Acetate + Carbon dioxide + Ubiquinol-8 | cytosol | 1.2.2.2 | SWU_RS07550 or SWU_RS07550 | -
pyruvate decarboxylase | proton + Pyruvate => Acetaldehyde + Carbon dioxide | cytosol | 4.1.1.1 | SWU_RS09260 | -
Hydroxyacylglutathione Hydrolase | Water + (R)-S-lactoylglutathionate(1-) => Reduced glutathione + proton + D-lactate | cytosol | 3.1.2.6 | SWU_RS15670 | -
D-Lactate dehydrogenase irreversible | 2 Ferricytochrome c + D-lactate => 2 Ferrocytochrome C + 2 proton + Pyruvate | cytosol | 1.1.2.4, 1.1.2.5 | SWU_RS07470 or SWU_RS07650 | -
D-lactate dehydrogenase | D-lactate + Ubiquinone-8 => Pyruvate + Ubiquinol-8 | cytosol | 1.1.2.4 | SWU_RS07470 or SWU_RS07650 | -
Lactaldehyde Dehydrogenase | Water + (S)-lactaldehyde + Nicotinamide adenine dinucleotide => 2 proton + L-lactate + Nicotinamide adenine dinucleotide - reduced | cytosol | 1.2.1.22 | SWU_RS09160 | -
L-Lactate dehydrogenase, irreversible | 2 Ferricytochrome c + L-lactate => 2 Ferrocytochrome C + 2 proton + Pyruvate | cytosol | - | SWU_RS09520 or SWU_RS07860 | -
L-Lactate dehydrogenase (ubiquinone) | L-lactate + Ubiquinone-8 => Pyruvate + Ubiquinol-8 | cytosol | 1.1.2.3 | SWU_RS07860 or SWU_RS09520 | -
L-Lactate dehydrogenase (menaquinone) | L-lactate + Menaquinone 8 => Menaquinol 8 + Pyruvate | cytosol | 1.1.2.3 | SWU_RS09520 or SWU_RS07860 | -
Malic Enzyme (NADP) | L-malate + Nicotinamide adenine dinucleotide phosphate => Carbon dioxide + Nicotinamide adenine dinucleotide phosphate - reduced + Pyruvate | cytosol | 1.1.1.40 | SWU_RS16400 | -